2130.41 (emmamglass/PATHGENN): Fatty acid elongation
Organism: Ureaplasma urealyticum
7 reactions and 1 gene.
The model file names no subsystems; reactions are grouped by the subsystem or pathway that their identifiers have in BiGG, VMH, KEGG or MetaCyc, so a group may be only a fragment of its pathway.
Gene identifiers with a prefix, such as dex:HWD60_13890, appear to be sequence matches in KEGG and can belong to other species.

reaction | equation | compartment | EC | gene rule | PMID
rxn34729_c: Enoyl-Coa Hydratase (C8:0) | (S)-Hydroxyoctanoyl-CoA <=> (2E)-Octenoyl-CoA + H2O | cytosol | 4.2.1.17, 4.2.1.74 | dex:HWD60_13890 | -
rxn34728_c: Enoyl-Coa Hydratase (C6:0) | (S)-Hydroxyhexanoyl-CoA <=> (2E)-Hexenoyl-CoA + H2O | cytosol | 4.2.1.-, 4.2.1.17, 4.2.1.74 | dex:HWD60_13890 | -
rxn34732_c: Enoyl-Coa Hydratase (C14:0) | (S)-3-Hydroxytetradecanoyl-CoA <=> (2E)-Tetradecenoyl-CoA + H2O | cytosol | 4.2.1.17, 4.2.1.74 | dex:HWD60_13890 | -
rxn34731_c: Enoyl-Coa Hydratase (C12:0) | (S)-3-Hydroxydodecanoyl-CoA <=> (2E)-Dodecenoyl-CoA + H2O | cytosol | 4.2.1.17, 4.2.1.74 | dex:HWD60_13890 | -
rxn34730_c: Enoyl-Coa Hydratase (C10:0) | (S)-Hydroxydecanoyl-CoA <=> (2E)-Decenoyl-CoA + H2O | cytosol | 4.2.1.17, 4.2.1.74 | dex:HWD60_13890 | -
rxn06216_c: (3S)-3-Hydroxyacyl-CoA hydro-lyase | (S)-3-Hydroxyacyl-CoA <=> trans-2-Enoyl-CoA + H2O | cytosol | 4.2.1.-, 4.2.1.134, 4.2.1.17 | dex:HWD60_13890 | -
rxn34733_c: Enoyl-Coa Hydratase (C16:0) | (S)-3-Hydroxyhexadecanoyl-CoA <=> (2E)-Hexadecenoyl-CoA + H2O | cytosol | 4.2.1.17, 4.2.1.74 | dex:HWD60_13890 | -